ModelinRefCondition_udp (SystemsBioinformatics/cbmpy): Lipopolysaccharide Biosynthesis / Recycling
Organism: an organism or community that the file does not name
5 reactions.
The model file names no subsystems; reactions are grouped by the subsystem or pathway that their identifiers have in BiGG, VMH, KEGG or MetaCyc, so a group may be only a fragment of its pathway.

1. UDP-N-acetylglucosamine acyltransferase (UAGAAT), EC 2.3.1.129
   (R)-3-Hydroxytetradecanoyl-[acyl-carrier protein] + UDP-N-acetyl-D-glucosamine ⇌ acyl carrier protein + UDP-3-O-(3-hydroxytetradecanoyl)-N-acetylglucosamine  (cytosol)

2. UDP-3-O-acetylglucosamine deacetylase (UHGADA), EC 3.5.1.108
   H2O + UDP-3-O-(3-hydroxytetradecanoyl)-N-acetylglucosamine → Acetate + UDP-3-O-(3-hydroxytetradecanoyl)-D-glucosamine  (cytosol)

3. UDP-3-O-(3-hydroxymyristoyl)glucosamine acyltransferase (U23GAAT), EC 2.3.1.191
   (R)-3-Hydroxytetradecanoyl-[acyl-carrier protein] + UDP-3-O-(3-hydroxytetradecanoyl)-D-glucosamine → H+ + acyl carrier protein + UDP-2,3-bis(3-hydroxytetradecanoyl)glucosamine  (cytosol)

4. UDP-sugar hydrolase (USHD), EC 3.6.1.54
   H2O + UDP-2,3-bis(3-hydroxytetradecanoyl)glucosamine → 2 H+ + 2,3-Bis(3-hydroxytetradecanoyl)-beta-D-glucosaminyl 1-phosphate + UMP  (cytosol)

5. Lipid A disaccaride synthase (LPADSS), EC 2.4.1.182
   2,3-Bis(3-hydroxytetradecanoyl)-beta-D-glucosaminyl 1-phosphate + UDP-2,3-bis(3-hydroxytetradecanoyl)glucosamine → H+ + UDP + Lipid A Disaccharide  (cytosol)